One subsystem of KBase model GCF_000014505.1, a genome-scale metabolic model of Pediococcus pentosaceus ATCC 25745: 7 reactions and 3 genes.
The model file names no subsystems; reactions are grouped by the subsystem or pathway that their identifiers have in BiGG, VMH, KEGG or MetaCyc, so a group may be only a fragment of its pathway.

- H2O + 5-Methylthioadenosine <=> Adenine + 5-Methylthio-D-ribose in the cytosol. Methylthioadenosine methylthioribohydrolase (EC 3.2.2.16, 3.2.2.9), encoded by PEPE_RS05680. KEGG R01401.
- H2O + S-Adenosyl-homocysteine <=> Adenine + S-Ribosylhomocysteine in the cytosol. S-Adenosyl-L-homocysteine homocysteinylribohydrolase (EC 3.2.2.9), encoded by PEPE_RS05680. KEGG R00194.
- H2O + S-Adenosyl-homocysteine => Homocysteine + Adenosine in the cytosol. S-Adenosyl-L-homocysteine hydrolase (EC 3.3.1.1), no gene assigned. KEGG R00192.
- Homocysteine + 5-Methyltetrahydrofolate => L-Methionine + Tetrahydrofolate in the cytosol. 5-Methyltetrahydrofolate:L-homocysteine S-methyltransferase (EC 2.1.1.13), no gene assigned. KEGG R00946.
- H2O + ATP + L-Methionine => Phosphate + PPi + S-Adenosyl-L-methionine + H+ in the cytosol. ATP:L-methionine S-adenosyltransferase (EC 2.5.1.6), encoded by metK. KEGG R00177.
- H2O + L-Methionine + trdox <=> L-Methionine S-oxide + trdrd in the cytosol. L-methionine:oxidized-thioredoxin S-oxidoreductase (EC 1.8.4.13, 1.8.4.14), encoded by msrA. KEGG R02025.
- NH3 + Pyruvate + H+ + H2S => H2O + L-Cysteine in the cytosol. L-Cysteine hydrogen-sulfide-lyase (deaminating; pyruvate-forming) (EC 4.1.99.1, 4.4.1.1, 4.4.1.28), no gene assigned. KEGG R00782.

Genes: PEPE_RS05680, metK, msrA

Subsystem: Cysteine and methionine metabolism